AGORA2 Parabacteroides sp ASF519: Aminosugar metabolism
Organism: Parabacteroides sp ASF519
13 reactions and 41 genes.
Reactions are grouped by the subsystem they have in other AGORA2 strains.

1. N-Acetylneuraminate lyase (ACNML), EC 4.1.3.3
   N-acetylneuraminate => N-acetyl-D-mannosamine + Pyruvate  (cytoplasm)
   Genes: C825_RS18490 or C825_RS09855

2. N-Acetylglucosamine 2-Epimerase (ACGAM2E), EC 5.1.3.8
   N-acetyl-D-glucosamine <=> N-acetyl-D-mannosamine  (cytoplasm)
   Genes: C825_RS09850

3. UDP-N-acetyl-D-glucosamine 2-epimerase (Hydrolysis) (UAG2EMA), EC 3.2.1.183, 5.1.3.14, 5.1.3.7
   H2O + UDP-N-acetyl-alpha-D-glucosamine(2-) <=> N-acetyl-D-mannosamine + H+ + UDP  (cytoplasm)
   Genes: C825_RS01635 or C825_RS00620 or C825_RS19325 or C825_RS01745

4. N-Acetylglucosamine-6-Phosphate Deacetylase (AGDC), EC 3.5.1.25
   N-acetyl-D-glucosamine 6-phosphate(2-) + H2O => Acetate + D-Glucosamine 6-phosphate  (cytoplasm)
   Genes: C825_RS18330 or C825_RS08220 or C825_RS18335

5. Glucosamine-6-Phosphate Deaminase (G6PDA), EC 3.5.99.6
   D-Glucosamine 6-phosphate + H2O => D-Fructose 6-phosphate + Ammonium  (cytoplasm)
   Genes: C825_RS08235 or C825_RS13965 or C825_RS18340

6. Glutamine-Fructose-6-Phosphate Transaminase (GF6PTA), EC 2.6.1.16
   D-Fructose 6-phosphate + L-glutamine => D-Glucosamine 6-phosphate + L-glutamate  (cytoplasm)

7. Hexosaminidase (AHEXASE3), EC 3.2.1.52
   N,N-diacetylchitobiose + H2O <=> 2 N-acetyl-D-glucosamine  (cytoplasm)
   Genes: C825_RS11205 or C825_RS09025 or C825_RS23680 or C825_RS20345 or C825_RS10165 or C825_RS21770 or C825_RS15635 or C825_RS05900 or C825_RS10920 or C825_RS06155 or C825_RS06315 or C825_RS09835 or C825_RS21370 or C825_RS05080 or C825_RS22670 or C825_RS14305 or C825_RS24810 or C825_RS10305 or C825_RS06015

8. CDPglucose 4,6-hydro-lyase (CDPGHL), EC 4.2.1.45
   CDPglucose => CDP-4-dehydro-6-deoxy-D-glucose + H2O  (cytoplasm)
   Genes: C825_RS21815

9. UDP-N-Acetylglucosamine Diphosphorylase (UAGDP), EC 2.7.7.23
   N-Acetyl-D-glucosamine 1-phosphate + H+ + UTP => Diphosphate + UDP-N-acetyl-alpha-D-glucosamine(2-)  (cytoplasm)

10. UDP-N-acetylglucosamine 2-epimerase (UAG2E), EC 5.1.3.14
   UDP-N-acetyl-alpha-D-glucosamine(2-) <=> UDP-N-acetyl-D-mannosamine  (cytoplasm)
   Genes: C825_RS01745 or C825_RS01635 or C825_RS00620 or C825_RS19325

11. UDP-N-Acetylglucosamine 4-Epimerase (UAG4E), EC 5.1.3.7
   UDP-N-acetyl-alpha-D-glucosamine(2-) <=> UDP-N-acetyl-D-galactosamine(2-)  (cytoplasm)
   Genes: C825_RS02455 or C825_RS24805 or C825_RS01625 or C825_RS21820 or C825_RS10745

12. UDP-N-acetylglucosamine acyltransferase (UAGAAT), EC 2.3.1.129
   (R)-3-Hydroxytetradecanoyl-[acyl-carrier protein] + UDP-N-acetyl-alpha-D-glucosamine(2-) <=> acyl carrier protein + UDP-3-O-(3-hydroxytetradecanoyl)-N-acetylglucosamine  (cytoplasm)
   Genes: C825_RS03505 or C825_RS03865

13. UDP-N-acetylglucosamine 1-carboxyvinyltransferase (EC 2.5.1.7) (UAGCVT_r)
   Phosphoenolpyruvate + UDP-N-acetyl-alpha-D-glucosamine(2-) <=> phosphate + UDP-N-acetyl-3-O-(1-carboxyvinyl)-D-glucosamine  (cytoplasm)
   Genes: C825_RS18065